One subsystem of P.put_malonate (SBGlab/introduccion_a_FLYCOP), a genome-scale metabolic model of Pseudomonas putida KT2440: 7 reactions and 2 genes.
The model file names no subsystems; reactions are grouped by the subsystem or pathway that their identifiers have in BiGG, VMH, KEGG or MetaCyc, so a group may be only a fragment of its pathway.

- ATP + CoA + Hexadecanoate (n-C16:0) -> AMP + Palmitoyl-CoA (n-C16:0CoA) + Diphosphate in the cytosol. Fatty acid  CoA ligase  hexadecanoate (EC 6.2.1.3), encoded by PP_4549 or PP_4550.
- ATP + CoA + Hexadecenoate (n-C16:1) -> AMP + Hexadecenoyl-CoA (n-C16:1CoA) + Diphosphate in the cytosol. Fatty acid  CoA ligase  hexadecenoate, encoded by PP_4549 or PP_4550.
- ATP + CoA + Octadecanoate (n-C18:0) -> AMP + Diphosphate + Stearoyl-CoA (n-C18:0CoA) in the cytosol. Fatty acid  CoA ligase  octadecanoate (EC 6.2.1.3), encoded by PP_4549 or PP_4550.
- ATP + CoA + Vaccenic acid -> AMP + Diphosphate + Vaccenyl coenzyme A in the cytosol. Fatty-acid--CoA ligase, encoded by PP_4549 or PP_4550.
- ATP + CoA + Octadecenoate (n-C18:1) -> AMP + Octadecenoyl-CoA (n-C18:1CoA) + Diphosphate in the cytosol. Fatty acid  CoA ligase  octadecenoate, encoded by PP_4549 or PP_4550.
- ATP + CoA + Linoleic acid (all cis C18:2) n-6 -> AMP + Linoleic coenzyme A + Diphosphate in the cytosol. Linoleic acid:CoA ligase (AMP-forming) (EC 6.2.1.3), encoded by PP_4549 or PP_4550.
- ATP + CoA + Octanoate (n-C8:0) -> AMP + Octanoyl-CoA (n-C8:0CoA) + Diphosphate in the cytosol. Fatty-acid--CoA ligase (octanoate) (EC 6.2.1.3), encoded by PP_4549 or PP_4550.

Genes: PP_4549, PP_4550

Subsystem: Fatty acid activation